The Consensus Genome-Scale Metabolic Model of Yeast (hongzhonglu/digital_cell_course): Amino sugar and nucleotide sugar metabolism
Organism: Saccharomyces cerevisiae S288C
7 reactions and 7 genes.

1. phosphoglucosamine mutase, EC 5.4.2.3
   alpha-D-glucosamine 1-phosphate <=> alpha-D-glucosamine 6-phosphate  (cytoplasm)
   Genes: PCM1
   Evidence: PMID 8174553

2. glucosamine-6-phosphate deaminase
   alpha-D-glucosamine 6-phosphate + H2O => ammonium + D-fructose 6-phosphate  (cytoplasm)
   Evidence: PMID 369615

3. N-acetylglucosamine-6-phosphate synthase, EC 2.3.1.4
   acetyl-CoA + alpha-D-glucosamine 6-phosphate => coenzyme A + H+ + N-acetyl-D-glucosamine 6-phosphate  (cytoplasm)
   Genes: GNA1
   Evidence: PMID 9867860
   Note: alternative MetaNetX ID MNXR124394 (PR #220) | rxnDirection curated (PR #227)

4. phosphoacetylglucosamine mutase, EC 5.4.2.3
   N-acetyl-D-glucosamine 6-phosphate <=> N-acetyl-alpha-D-glucosamine 1-phosphate  (cytoplasm)
   Genes: PCM1
   Evidence: PMID 8174553

5. NADH:ferricytochrome-b5 oxidoreductase, EC 1.6.2.2
   NADH + 2 Ferricytochrome b5 <=> H+ + NAD + 2 Ferrocytochrome b5  (endoplasmic reticulum membrane)
   Genes: CBR1 or PGA3
   Note: added after new annotation (PR #142)

6. NADH-cytochrome b5 reductase 1 (EC 1.6.2.2) (Microsomal cytochrome b reductase) (P35)
   NADH + 2 Ferricytochrome b5 <=> H+ + NAD + 2 Ferrocytochrome b5  (mitochondrion)
   Genes: CBR1 or MCR1 or PGA3
   Note: added after new annotation (PR #142)

7. [1,4-(N-Acetyl-beta-D-glucosaminyl)]n glycanohydrolase, EC 3.2.1.14
   chitin + H2O <=> N-Acetyl-D-glucosamine  (cytoplasm)
   Genes: CTS2 or CTS1
   Note: added after new annotation (PR #142)

Genes: GNA1, PCM1, CBR1, PGA3, MCR1, CTS2, CTS1